Lachnobacterium_bovis_NK4B19_[LacbovNK4B19_FD]-draft (thh32/MiMiC2): D-galactose detoxification
Organism: Lachnobacterium bovis NK4B19
3 reactions and 1 gene.

reaction | equation | compartment | EC | gene rule | PMID
rxn00808_c0: ATP:D-galactose 1-phosphotransferase | ATP + Galactose → H+ + ADP + D-Galactose 1-phosphate | cytosol | 2.7.1.6 | scaffold00025_29831_30910 | -
rxn15120_c0: ATP:D-galactose 1-phosphotransferase | ATP + beta D-Galactose → H+ + ADP + D-Galactose 1-phosphate | cytosol | 2.7.1.6 | scaffold00025_29831_30910 | -
rxn15121_c0: ATP:D-galactose 1-phosphotransferase | ATP + alpha-D-Galactose → H+ + ADP + D-Galactose 1-phosphate | cytosol | 2.7.1.6 | scaffold00025_29831_30910 | -